# Butanoate metabolism - Enterobacter hormaechei subsp. hoffmannii ECR091
KEGG pathway eclc00650
Organism: Enterobacter hormaechei subsp. hoffmannii ECR091 (Prokaryotes > Bacteria > Enterobacteria > Enterobacter)
The steps and any description are KEGG's general ones. This genome's genes are matched to them by orthology.
Class: Metabolism > Carbohydrate metabolism

GABA (gamma-Aminobutyrate) shunt (module M00027, partly present):
1. L-Glutamate => 4-Aminobutanoate. Reaction R00261. No gene is listed for this step.
2. 4-Aminobutanoate <=> Succinate semialdehyde. 4-Aminobutanoate + 2-Oxoglutarate <=> Succinate semialdehyde + L-Glutamate (R01648, EC 2.6.1.19). Catalysed by 4-aminobutyrate aminotransferase: ECR091_20600.
3. Succinate semialdehyde => Succinate. Succinate semialdehyde + NAD+ + H2O <=> Succinate + NADH + H+ (R00713, EC 1.2.1.16, 1.2.1.24). Catalysed by succinate-semialdehyde dehydrogenase / glutarate-semialdehyde dehydrogenase: ECR091_02960, gabD (ECR091_19650); succinate-semialdehyde dehydrogenase: ECR091_10535. Alternatively: Succinate semialdehyde + NADP+ + H2O <=> Succinate + NADPH + H+ (R00714, EC 1.2.1.16, 1.2.1.79). Catalysed by succinate-semialdehyde dehydrogenase / glutarate-semialdehyde dehydrogenase: ECR091_02960, gabD; succinate-semialdehyde dehydrogenase: ECR091_10535.

Further reactions:
* Acetyl-CoA <=> Acetoacetyl-CoA. 2 Acetyl-CoA <=> CoA + Acetoacetyl-CoA (R00238, EC 2.3.1.9). Catalysed by acetyl-CoA C-acetyltransferase: ECR091_17405.
* Succinate <=> Fumarate. Quinone + Succinate <=> Hydroquinone + Fumarate (R02164, EC 1.3.5.1). Catalysed by succinate dehydrogenase flavoprotein subunit: sdhA (ECR091_06370); succinate dehydrogenase iron-sulfur subunit: sdhB (ECR091_06375); succinate dehydrogenase cytochrome b subunit: sdhC (ECR091_06360); succinate dehydrogenase membrane anchor subunit: sdhD (ECR091_06365); succinate dehydrogenase flavoprotein subunit: ECR091_02175; succinate dehydrogenase iron-sulfur subunit: ECR091_02170; succinate dehydrogenase subunit C: ECR091_02165; succinate dehydrogenase subunit D: ECR091_02160.
* Pyruvate => Acetyl-CoA. Acetyl-CoA + Formate <=> CoA + Pyruvate (R00212, EC 2.3.1.54). Catalysed by formate C-acetyltransferase: ECR091_07435, ECR091_19050.
* Pyruvate => (S)-2-Acetolactate. (S)-2-Acetolactate + CO2 <=> 2 Pyruvate (R00226, EC 2.2.1.6). Catalysed by acetolactate synthase I/II/III large subunit: ECR091_00375, ECR091_03585, ECR091_05660, ECR091_17880, ECR091_21300; acetolactate synthase I/III small subunit: ECR091_00380, ilvH (ECR091_03590); acetolactate synthase II small subunit: ilvM (ECR091_21295).
* (S)-2-Acetolactate => (R)-Acetoin. (S)-2-Acetolactate <=> (R)-Acetoin + CO2 (R02948, EC 4.1.1.5). Catalysed by acetolactate decarboxylase: ECR091_05655.
* (R)-Acetoin <=> (R,R)-Butane-2,3-diol. (R,R)-Butane-2,3-diol + NAD+ <=> (R)-Acetoin + NADH + H+ (R02946, EC 1.1.1.4). Catalysed by meso-butanediol dehydrogenase / (S,S)-butanediol dehydrogenase / diacetyl reductase: ECR091_05665.
* Diacetyl => (R)-Acetoin. (R)-Acetoin + NAD+ <=> Diacetyl + NADH + H+ (R02855, EC 1.1.1.303). Catalysed by meso-butanediol dehydrogenase / (S,S)-butanediol dehydrogenase / diacetyl reductase: ECR091_05665.
* Diacetyl => (S)-Acetoin. Diacetyl + NADH + H+ <=> (S)-Acetoin + NAD+ (R09078, EC 1.1.1.304). Catalysed by meso-butanediol dehydrogenase / (S,S)-butanediol dehydrogenase / diacetyl reductase: ECR091_05665.
* (S)-Acetoin <=> (S,S)-Butane-2,3-diol. (S,S)-Butane-2,3-diol + NAD+ <=> (S)-Acetoin + NADH + H+ (R03707, EC 1.1.1.76). Catalysed by meso-butanediol dehydrogenase / (S,S)-butanediol dehydrogenase / diacetyl reductase: ECR091_05665.
* Pyruvate => Acetyl-CoA. 2 Reduced ferredoxin + Acetyl-CoA + CO2 + 2 H+ <=> 2 Oxidized ferredoxin + Pyruvate + CoA (R01196, EC 1.2.7.1). Catalysed by pyruvate-ferredoxin/flavodoxin oxidoreductase: ECR091_11250.
* Butanal => Butanoyl-CoA. Butanal + CoA + NAD+ <=> Butanoyl-CoA + NADH + H+ (R01172, EC 1.2.1.10). Catalysed by acetaldehyde dehydrogenase / alcohol dehydrogenase: ECR091_11905.
* Crotonoyl-CoA => Butanoyl-CoA. Butanoyl-CoA + NAD+ <=> Crotonoyl-CoA + NADH + H+ (R01171, EC 1.3.1.44). Catalysed by enoyl-[acyl-carrier protein] reductase / trans-2-enoyl-CoA reductase (NAD+): ECR091_17565.
* Crotonoyl-CoA <=> (S)-3-Hydroxybutanoyl-CoA. (S)-3-Hydroxybutanoyl-CoA <=> Crotonoyl-CoA + H2O (R03026, EC 4.2.1.17). Catalysed by enoyl-CoA hydratase: ECR091_10060; 3-hydroxyacyl-CoA dehydrogenase / enoyl-CoA hydratase / 3-hydroxybutyryl-CoA epimerase: fadJ (ECR091_15235); 3-hydroxyacyl-CoA dehydrogenase / enoyl-CoA hydratase / 3-hydroxybutyryl-CoA epimerase / enoyl-CoA isomerase: fadB (ECR091_21040).
* (S)-3-Hydroxybutanoyl-CoA <=> Acetoacetyl-CoA. (S)-3-Hydroxybutanoyl-CoA + NAD+ <=> Acetoacetyl-CoA + NADH + H+ (R01975, EC 1.1.1.35). Catalysed by 3-hydroxyacyl-CoA dehydrogenase / enoyl-CoA hydratase / 3-hydroxybutyryl-CoA epimerase: fadJ; 3-hydroxyacyl-CoA dehydrogenase / enoyl-CoA hydratase / 3-hydroxybutyryl-CoA epimerase / enoyl-CoA isomerase: fadB.
* (S)-3-Hydroxybutanoyl-CoA <=> Acetoacetyl-CoA. (S)-3-Hydroxybutanoyl-CoA + NADP+ <=> Acetoacetyl-CoA + NADPH + H+ (R01976, EC 1.1.1.157). Catalysed by 3-hydroxybutyryl-CoA dehydrogenase: ECR091_10070.
* (S)-3-Hydroxybutanoyl-CoA <=> (R)-3-Hydroxybutanoyl-CoA (R03276, EC 5.1.2.3). Catalysed by 3-hydroxyacyl-CoA dehydrogenase / enoyl-CoA hydratase / 3-hydroxybutyryl-CoA epimerase: fadJ; 3-hydroxyacyl-CoA dehydrogenase / enoyl-CoA hydratase / 3-hydroxybutyryl-CoA epimerase / enoyl-CoA isomerase: fadB.
* 4-Hydroxybutanoic acid <=> Succinate semialdehyde. 4-Hydroxybutanoic acid + NAD+ <=> Succinate semialdehyde + NADH + H+ (R01644, EC 1.1.1.61). Catalysed by 4-hydroxybutyrate dehydrogenase / sulfolactaldehyde 3-reductase: ECR091_21765.
* meso-2,3-Butanediol <=> (R)-Acetoin. meso-2,3-Butanediol + NAD+ <=> (R)-Acetoin + NADH + H+ (R10505, EC 1.1.1.-). Catalysed by meso-butanediol dehydrogenase / (S,S)-butanediol dehydrogenase / diacetyl reductase: ECR091_05665.
